One subsystem of 1358.0 (lanl/friendlyNets), a genome-scale metabolic model of Lactococcus lactis: 14 reactions and 13 genes.
The model file names no subsystems; reactions are grouped by the subsystem or pathway that their identifiers have in BiGG, VMH, KEGG or MetaCyc, so a group may be only a fragment of its pathway.

reaction | equation | compartment | EC | gene rule | PMID
N-acetylmuramate 6-phosphate hydro-lyase (N-acetyl-D-glucosamine 6-phosphate forming) | MurNAc 6-phosphate + H2O <-> D-Lactate + H+ + N-Acetyl-D-glucosamine 6-phosphate | cytosol | 4.2.1.126 | WP_058204489.1 | -
N-Acetyl-D-glucosamine-6-phosphate amidohydrolase | N-Acetyl-D-glucosamine 6-phosphate + H2O <-> Acetate + D-Glucosamine phosphate | cytosol | 3.5.1.25 | WP_104141751.1 | -
D-glucosamine-6-phosphate aminohydrolase (ketol isomerizing) | H2O + D-Glucosamine phosphate -> NH3 + D-fructose-6-phosphate | cytosol | 3.5.99.6 | WP_003130716.1 or WP_003131466.1 | -
D-Glucosamine 1-phosphate 1,6-phosphomutase | D-Glucosamine1-phosphate <-> D-Glucosamine phosphate | cytosol | 5.4.2.10 | WP_003131539.1 | -
N-Acetyl-D-glucosamine 6-phosphate 2-epimerase | N-Acetyl-D-glucosamine 6-phosphate <-> N-Acetylmannosamine 6-phosphate | cytosol | 5.1.3.9 | WP_129881638.1 | -
UDP-N-acetylmuramate:NADP+ oxidoreductase | NADP + UDP-MurNAc <-> UDP-N-acetylglucosamine enolpyruvate + NADPH + H+ | cytosol | 1.1.1.158, 1.3.1.98 | WP_015426357.1 | -
chitobiose N-acetylglucosaminohydrolase | Chitobiose + H2O -> 2 N-Acetyl-D-glucosamine | cytosol | 3.2.1.52 | WP_129880915.1 | -
Acetyl-CoA:D-glucosamine-1-phosphate N-acetyltransferase | D-Glucosamine1-phosphate + Acetyl-CoA -> N-Acetyl-D-glucosamine1-phosphate + CoA + H+ | cytosol | 2.3.1.157 | WP_003130798.1 and WP_003130798.1 | -
UTP:N-acetyl-alpha-D-glucosamine-1-phosphate uridylyltransferase | UTP + N-Acetyl-D-glucosamine1-phosphate -> PPi + UDP-N-acetylglucosamine | cytosol | 2.7.7.23 | WP_003130798.1 and WP_003130798.1 | -
UDP-N-acetyl-D-glucosamine 2-epimerase | H2O + UDP-N-acetylglucosamine -> N-Acetyl-D-mannosamine + UDP | cytosol | 3.2.1.183, 5.1.3.14 | WP_129881668.1 | -
ATP:N-acyl-D-mannosamine 6-phosphotransferase | ATP + N-Acetyl-D-mannosamine -> N-Acetylmannosamine 6-phosphate + ADP + H+ | cytosol | 2.7.1.60 | WP_129880911.1 | -
UDP-N-acetyl-D-glucosamine 2-epimerase | UDP-N-acetylglucosamine <-> UDP-N-acetyl-D-mannosamine | cytosol | 5.1.3.14 | WP_129881668.1 | -
Phosphoenolpyruvate:UDP-N-acetyl-D-glucosamine 1-carboxyvinyl-transferase | UDP-N-acetylglucosamine + Phosphoenolpyruvate -> Phosphate + UDP-N-acetylglucosamine enolpyruvate | cytosol | 2.5.1.7 | WP_012897169.1 or WP_165379841.1 | -
UDP-N-acetyl-D-glucosamine 4-epimerase | UDP-N-acetylglucosamine -> UDP-N-acetyl-D-galactosamine | cytosol | 5.1.3.2, 5.1.3.7 | - | -

Genes: WP_129881668.1, WP_104141751.1, WP_058204489.1, WP_129880911.1, WP_003130716.1, WP_003131466.1, WP_129881638.1, WP_015426357.1, WP_012897169.1, WP_165379841.1, WP_129880915.1, WP_003130798.1, WP_003131539.1

Subsystem: Amino sugar and nucleotide sugar metabolism